Drug metabolism - other enzymes in Lactococcus lactis
Subsystem of 1358.1413 (emmamglass/ProbioticsAndWomensHealth), a genome-scale metabolic model of Lactococcus lactis. It holds 9 reactions and 13 genes.
The model file names no subsystems; reactions are grouped by the subsystem or pathway that their identifiers have in BiGG, VMH, KEGG or MetaCyc, so a group may be only a fragment of its pathway.
Gene identifiers with a prefix, such as lla:L54803, appear to be sequence matches in KEGG and can belong to other species.

1. 5-fluorouridine:phosphate alpha-D-ribosyltransferase, EC 2.4.2.3
   5-FU + Ribose 1-phosphate → 5-Fluorouridine + Phosphate  (cytosol)
   Genes: lla:L54803

2. ATP:5-fluorouridine 5'-phosphotransferase, EC 2.7.1.48
   ATP + 5-Fluorouridine ⇌ 5-Fluorouridine monophosphate + ADP + H+  (cytosol)
   Genes: lla:L108994 or ial:IALB_0134

3. ATP:5-fluorodeoxyuridine 5'-phosphotransferase, EC 2.7.1.21
   Floxuridine + ATP ⇌ 5-Fluorodeoxyuridine monophosphate + ADP + H+  (cytosol)
   Genes: lla:L184871

4. 6-Methylthiopurine 5'-Monophosphate Ribonucleotide:Diphosphate Phospho-D-Ribosyltransferase, EC 2.4.2.8
   6-Methylmercaptopurine + PRPP ⇌ 6-Methylthioinosine-5'-monophosphate + PPi + H+  (cytosol)
   Genes: lla:L160442 or lla:L25115

5. 6-Thioinosine 5'-Monophosphate:Diphosphate Phospho-D-Ribosyltransferase, EC 2.4.2.8
   Mercaptopurine + PRPP ⇌ 6-Thioinosine 5'-monophosphate + PPi + H+  (cytosol)
   Genes: lla:L160442 or lla:L25115

6. 6-thioinosine 5'-monophosphate:NAD+ oxidoreductase, EC 1.1.1.205
   6-Thioinosine 5'-monophosphate + H2O + NAD ⇌ 6-Thioxanthine 5'-monophosphate + NADH + H+  (cytosol)
   Genes: kyr:CVV65_00055 or lla:L21264 or fpm:LA56_153

7. 6-Thioxanthine 5'-Monophosphate:L-Glutamine Amido-Ligase (Amp-Forming), EC 6.3.5.2
   H2O + ATP + L-Glutamine + 6-Thioxanthine 5'-monophosphate ⇌ 6-Thioguanosine monophosphate + PPi + AMP + L-Glutamate + 3 H+  (cytosol)
   Genes: llj:LG36_0890 or lpp:lpp2859

8. 6-Thioguanosine Monophosphate:Diphosphate Phospho-D-Ribosyltransferase, EC 2.4.2.8
   Thioguanine + PRPP ⇌ PPi + H+ + 6-Thioguanosine monophosphate  (cytosol)
   Genes: lla:L160442 or lla:L25115

9. 5'-deoxy-5-fluorocytidine aminohydrolase, EC 3.5.4.5
   5'-Deoxy-5-fluorocytidine + H2O + H+ ⇌ Doxifluridine + NH3  (cytosol)
   Genes: lla:L62931 or sagp:V193_04415